A KEGG organism pathway
Organism: Aptenodytes forsteri (emperor penguin) (Eukaryotes > Animals > Birds > other Neoaves)
The steps and any description are KEGG's general ones. This genome's genes are matched to them by orthology.
Only part of this genome's gene assignments is listed here. (part 2 of 2)

Further reactions
* Phosphatidylethanolamine <=> Phosphatidate. Phosphatidylethanolamine + H2O <=> Ethanolamine + Phosphatidate (R02051, EC 3.1.4.4). Catalysed by phospholipase D1/2: PLD1 (103899991); phospholipase D3/4: PLD3 (103900089), PLD4 (103900242).
* Phosphatidate <=> CDP-diacylglycerol. CTP + Phosphatidate <=> Diphosphate + CDP-diacylglycerol (R01799, EC 2.7.7.41). Catalysed by phosphatidate cytidylyltransferase: CDS2 (103894425), CDS1 (103899754).
* Phosphatidylcholine <=> Phosphatidate. Phosphatidylcholine + H2O <=> Phosphatidate + Choline (R01310, EC 3.1.4.4). Catalysed by phospholipase D1/2: PLD1; phospholipase D3/4: PLD3, PLD4.
* Phosphatidate <=> 1-Acyl-sn-glycerol 3-phosphate. Phosphatidate + CoA <=> 1-Acyl-sn-glycerol 3-phosphate + Acyl-CoA (R02241, EC 2.3.1.51). Catalysed by lysophosphatidate acyltransferase: 103896523, AGPAT2 (103900072), 103906050; lysocardiolipin and lysophospholipid acyltransferase: LCLAT1 (103904178); lysophospholipid acyltransferase 1/2: MBOAT1 (103894554), MBOAT2 (103895890); lysophosphatidic acid acyltransferase / lysophosphatidylinositol acyltransferase: AGPAT3 (103902023), AGPAT4 (103907772); lysophosphatidiate acyltransferase: AGPAT5 (103906623).
* 1,2-Diacyl-sn-glycerol <=> Phosphatidate. ATP + 1,2-Diacyl-sn-glycerol <=> ADP + Phosphatidate (R02240, EC 2.7.1.107). Catalysed by diacylglycerol kinase (ATP): DGKH (103895907), DGKZ (103897490), DGKB (103900373), 103903089, DGKD (103903156), 103903412, DGKQ (103903791), DGKE (103905882), DGKI (103906437).
* Links Triacylglycerol and 1,2-Diacyl-sn-glycerol. Triacylglycerol + CoA <=> 1,2-Diacyl-sn-glycerol + Acyl-CoA (R02251, EC 2.3.1.20). Catalysed by diacylglycerol O-acyltransferase 2: DGAT2 (103904653), 103906155.
* Phosphatidylcholine <=> (9Z,12Z,15Z)-Octadecatrienoic acid. Phosphatidylcholine + H2O <=> 1-Acyl-sn-glycero-3-phosphocholine + (9Z,12Z,15Z)-Octadecatrienoic acid (R07859, EC 3.1.1.4). Catalysed by secretory phospholipase A2: PLA2G12A (103894289), PLA2G12B (103895494), 103900920, PLA2G1B (103905794), 103907419, 103907422, 103907483, 103907543; phospholipase B1, membrane-associated: PLB1 (103902649); cytosolic phospholipase A2: PLA2G4A (103895484), 103897513, 103897514, PLA2G4E (103897515), 103897516, PLA2G4F (103897517), 103897561, 103897563, 103897564, 103897565; calcium-independent phospholipase A2: PLA2G6 (103907745).
* Phosphatidylethanolamine <=> 1,2-Diacyl-sn-glycerol. Phosphatidylethanolamine + H2O <=> 1,2-Diacyl-sn-glycerol + Ethanolamine phosphate (R02052, EC 3.1.4.62). Catalysed by sphingomyelin synthase / ceramide phosphoethanolamine synthase / phosphatidylethanolamine phospholipase C: SGMS2 (103894232), SGMS1 (103895485); ceramide phosphoethanolamine synthase / phosphatidylethanolamine phospholipase C: SAMD8 (103897581).
* Phosphatidylethanolamine <=> Phosphatidyl-N-methylethanolamine. S-Adenosyl-L-methionine + Phosphatidylethanolamine <=> S-Adenosyl-L-homocysteine + Phosphatidyl-N-methylethanolamine (R02056, EC 2.1.1.17). Catalysed by phosphatidylethanolamine/phosphatidyl-N-methylethanolamine N-methyltransferase: PEMT (103904907).
* Phosphatidyl-N-methylethanolamine <=> Phosphatidyl-N-dimethylethanolamine. S-Adenosyl-L-methionine + Phosphatidyl-N-methylethanolamine <=> S-Adenosyl-L-homocysteine + Phosphatidyl-N-dimethylethanolamine (R03424, EC 2.1.1.71). Catalysed by phosphatidylethanolamine/phosphatidyl-N-methylethanolamine N-methyltransferase: PEMT.
* Phosphatidyl-N-dimethylethanolamine <=> Phosphatidylcholine. S-Adenosyl-L-methionine + Phosphatidyl-N-dimethylethanolamine <=> S-Adenosyl-L-homocysteine + Phosphatidylcholine (R01320, EC 2.1.1.71). Catalysed by phosphatidylethanolamine/phosphatidyl-N-methylethanolamine N-methyltransferase: PEMT.
* Phosphatidylethanolamine <=> 1,2-Diacyl-sn-glycerol. CDP-ethanolamine + 1,2-Diacyl-sn-glycerol <=> CMP + Phosphatidylethanolamine (R02057, EC 2.7.8.1). Catalysed by ethanolaminephosphotransferase: SELENOI (103895517), 103904206; choline/ethanolamine phosphotransferase: CEPT1 (103901048).
* Phosphatidylserine <=> Phosphatidylethanolamine. Phosphatidylethanolamine + L-Serine <=> Phosphatidylserine + Ethanolamine (R07376, EC 2.7.8.29). Catalysed by phosphatidylserine synthase 2: PTDSS2 (103906280).
* ADP <=> ATP. ATP + NDP <=> ADP + Nucleoside triphosphate (R00331, EC 2.7.4.6). Catalysed by nucleoside-diphosphate kinase: NME6 (103895286), NME3 (103898119), 103898273, 103899247, 103899278, NME7 (103907588); adenylate/nucleoside-diphosphate kinase: AK9 (103907064).
* L-Ornithine <=> L-Glutamate 5-semialdehyde. L-Ornithine + 2-Oxoglutarate <=> L-Glutamate 5-semialdehyde + L-Glutamate (R00667, EC 2.6.1.13). Catalysed by ornithine--oxo-acid transaminase: OAT (103897783).
* L-Glutamate 5-semialdehyde <=> L-Glutamyl 5-phosphate. L-Glutamate 5-semialdehyde + Orthophosphate + NADP+ <=> L-Glutamyl 5-phosphate + NADPH + H+ (R03313, EC 1.2.1.41). Catalysed by delta-1-pyrroline-5-carboxylate synthetase: ALDH18A1.
* L-Ornithine <=> Putrescine. L-Ornithine <=> Putrescine + CO2 (R00670, EC 4.1.1.17). Catalysed by ornithine decarboxylase: ODC1 (103895858).
* N-Methylputrescine <=> 1-Methylpyrrolinium. N-Methylputrescine + Oxygen + H+ <=> 1-Methylpyrrolinium + Hydrogen peroxide + Ammonia (R04027, EC 1.4.3.21). Catalysed by primary-amine oxidase: 103902361, 103902372, 103902382.
* S-Adenosylmethioninamine + Putrescine <=> Spermidine. S-Adenosylmethioninamine + Putrescine <=> 5'-Methylthioadenosine + Spermidine (R01920, EC 2.5.1.16). Catalysed by spermidine synthase: SRM (103907566).
* sn-Glycerol 3-phosphate <=> Glycerone phosphate. sn-Glycerol 3-phosphate + NAD+ <=> Glycerone phosphate + NADH + H+ (R00842, EC 1.1.1.8). Catalysed by glycerol-3-phosphate dehydrogenase (NAD+): GPD1 (103894920), GPD1L (103906670), 103908593.
* sn-Glycerol 3-phosphate <=> Glycerone phosphate. sn-Glycerol 3-phosphate + FAD <=> Glycerone phosphate + FADH2 (R00848, EC 1.1.5.3). Catalysed by glycerol-3-phosphate dehydrogenase: GPD2 (103893867).
* sn-Glycerol 3-phosphate <=> 1-Acyl-sn-glycerol 3-phosphate. sn-Glycerol 3-phosphate + Acyl-CoA <=> 1-Acyl-sn-glycerol 3-phosphate + CoA (R00851, EC 2.3.1.15). Catalysed by glycerol-3-phosphate O-acyltransferase 1/2: GPAM (103897734); glycerol-3-phosphate O-acyltransferase 3/4: GPAT4 (103897999), 103899726, 103899727.
* D-Ribulose 5-phosphate <=> D-Xylulose 5-phosphate (R01529, EC 5.1.3.1). Catalysed by ribulose-phosphate 3-epimerase: RPE (103900399).
* 4-Hydroxy-3-polyprenylbenzoate <=> 3,4-Dihydroxy-5-polyprenylbenzoate. 4-Hydroxy-3-polyprenylbenzoate + 2 Reduced [2Fe-2S] ferredoxin + Oxygen + 2 H+ <=> 3,4-Dihydroxy-5-polyprenylbenzoate + 2 Oxidized [2Fe-2S] ferredoxin + H2O (R08770, EC 1.14.15.45). Catalysed by 4-hydroxy-3-polyprenylbenzoate 5-hydroxylase / 2-methoxy-6-polyprenylphenol 4-hydroxylase: COQ6 (103900105).
* 3,4-Dihydroxy-5-polyprenylbenzoate <=> 3-Methoxy-4-hydroxy-5-polyprenylbenzoate. 3,4-Dihydroxy-5-polyprenylbenzoate + S-Adenosyl-L-methionine <=> 3-Methoxy-4-hydroxy-5-polyprenylbenzoate + S-Adenosyl-L-homocysteine (R08771, EC 2.1.1.114). Catalysed by polyprenyldihydroxybenzoate methyltransferase / 3-demethylubiquinol 3-O-methyltransferase: COQ3 (103895726).
* 3-Methoxy-4-hydroxy-5-polyprenylbenzoate <=> 2-Polyprenyl-6-methoxyphenol. 3-Methoxy-4-hydroxy-5-polyprenylbenzoate <=> 2-Polyprenyl-6-methoxyphenol + CO2 (R08772, EC 4.1.1.130). Catalysed by 4-hydroxy-3-methoxy-5-polyprenylbenzoate decarboxylase: COQ4 (103905355).
* 2-Polyprenyl-6-methoxyphenol <=> 2-Polyprenyl-6-methoxy-1,4-benzoquinone. 2-Polyprenyl-6-methoxyphenol + Oxygen <=> 2-Polyprenyl-6-methoxy-1,4-benzoquinone + H2O (R08773, EC 1.14.13.-). Catalysed by 4-hydroxy-3-polyprenylbenzoate 5-hydroxylase / 2-methoxy-6-polyprenylphenol 4-hydroxylase: COQ6.
* 2-Polyprenyl-6-methoxy-1,4-benzoquinone <=> 2-Polyprenyl-3-methyl-6-methoxy-1,4-benzoquinone. 2-Polyprenyl-6-methoxy-1,4-benzoquinone + S-Adenosyl-L-methionine <=> 2-Polyprenyl-3-methyl-6-methoxy-1,4-benzoquinone + S-Adenosyl-L-homocysteine (R08774). Catalysed by 2-methoxy-6-polyprenyl-1,4-benzoquinol methylase: COQ5.
* 2-Polyprenyl-3-methyl-6-methoxy-1,4-benzoquinone <=> 2-Polyprenyl-3-methyl-5-hydroxy-6-methoxy-1,4-benzoquinone. 2-Polyprenyl-3-methyl-6-methoxy-1,4-benzoquinone + Reduced acceptor + Oxygen <=> 2-Polyprenyl-3-methyl-5-hydroxy-6-methoxy-1,4-benzoquinone + Acceptor + H2O (R08775, EC 1.14.13.-). Catalysed by 3-demethoxyubiquinol 3-hydroxylase: COQ7.
* 2-Polyprenyl-3-methyl-5-hydroxy-6-methoxy-1,4-benzoquinone <=> Ubiquinone. 2-Polyprenyl-3-methyl-5-hydroxy-6-methoxy-1,4-benzoquinone + S-Adenosyl-L-methionine <=> Ubiquinone + S-Adenosyl-L-homocysteine (R08781, EC 2.1.1.64). Catalysed by polyprenyldihydroxybenzoate methyltransferase / 3-demethylubiquinol 3-O-methyltransferase: COQ3.
* 2-Polyprenyl-3-methyl-6-methoxy-1,4-benzoquinone <=> 2-Polyprenyl-3-methyl-5-hydroxy-6-methoxy-1,4-benzoquinone. 2-Polyprenyl-3-methyl-6-methoxy-1,4-benzoquinone + NADH + Oxygen <=> 2-Polyprenyl-3-methyl-5-hydroxy-6-methoxy-1,4-benzoquinone + NAD+ + H2O (R13408, EC 1.14.13.253). Catalysed by 3-demethoxyubiquinone 3-hydroxylase (NADH): COQ7.
* D-Fructose 6-phosphate <=> D-Fructose 1,6-bisphosphate. ATP + D-Fructose 6-phosphate <=> ADP + D-Fructose 1,6-bisphosphate (R00756, EC 2.7.1.11). Catalysed by 6-phosphofructokinase 1: 103895995, PFKP (103898378), PFKL (103903714).
* D-Fructose 1,6-bisphosphate <=> Glycerone phosphate + D-Glyceraldehyde 3-phosphate (R01068, EC 4.1.2.13). Catalysed by fructose-bisphosphate aldolase, class I: ALDOC (103897972), 103899950, ALDOB (103908558).
* D-Glyceraldehyde 3-phosphate <=> Glycerone phosphate (R01015, EC 5.3.1.1). Catalysed by triosephosphate isomerase (TIM): TPI1 (103905454).
* D-Glyceraldehyde 3-phosphate <=> 3-Phospho-D-glyceroyl phosphate. D-Glyceraldehyde 3-phosphate + Orthophosphate + NAD+ <=> 3-Phospho-D-glyceroyl phosphate + NADH + H+ (R01061, EC 1.2.1.12). Catalysed by glyceraldehyde 3-phosphate dehydrogenase (phosphorylating): GAPDH (103905441).
* D-Glyceraldehyde 3-phosphate + D-Fructose 6-phosphate <=> D-Erythrose 4-phosphate + D-Xylulose 5-phosphate. D-Fructose 6-phosphate + D-Glyceraldehyde 3-phosphate <=> D-Erythrose 4-phosphate + D-Xylulose 5-phosphate (R01067, EC 2.2.1.1). Catalysed by transketolase: TKT (103903300).
* D-Glyceraldehyde 3-phosphate + Sedoheptulose 7-phosphate <=> D-Xylulose 5-phosphate + D-Ribose 5-phosphate. Sedoheptulose 7-phosphate + D-Glyceraldehyde 3-phosphate <=> D-Ribose 5-phosphate + D-Xylulose 5-phosphate (R01641, EC 2.2.1.1). Catalysed by transketolase: TKT.
* D-Ribose 5-phosphate <=> 5-Phospho-alpha-D-ribose 1-diphosphate. ATP + D-Ribose 5-phosphate <=> AMP + 5-Phospho-alpha-D-ribose 1-diphosphate (R01049, EC 2.7.6.1). Catalysed by ribose-phosphate pyrophosphokinase: PRPS2 (103898289), 103904777.
* D-Ribose 5-phosphate <=> D-Ribulose 5-phosphate (R01056, EC 5.3.1.6). Catalysed by ribose 5-phosphate isomerase A: RPIA (103907270).
* D-Glyceraldehyde 3-phosphate + Sedoheptulose 7-phosphate <=> D-Erythrose 4-phosphate + D-Fructose 6-phosphate. Sedoheptulose 7-phosphate + D-Glyceraldehyde 3-phosphate <=> D-Erythrose 4-phosphate + D-Fructose 6-phosphate (R08575, EC 2.2.1.2). Catalysed by transaldolase: TALDO1 (103902642).
* D-Fructose 6-phosphate <=> D-Fructose 1,6-bisphosphate. D-Fructose 1,6-bisphosphate + H2O <=> D-Fructose 6-phosphate + Orthophosphate (R00762, EC 3.1.3.11). Catalysed by fructose-1,6-bisphosphatase I: 103893825, 103893936.
* L-2-Aminoadipate <=> 2-Oxoadipate. L-2-Aminoadipate + 2-Oxoglutarate <=> 2-Oxoadipate + L-Glutamate (R01939, EC 2.6.1.39). Catalysed by kynurenine/2-aminoadipate aminotransferase: AADAT (103893282).
* 2-Oxoadipate <=> Glutaryl-CoA. 2-Oxoadipate + CoA + NAD+ <=> Glutaryl-CoA + CO2 + NADH + H+ (R01933, EC 1.2.1.-). Catalysed by dihydrolipoyl dehydrogenase: DLD; 2-oxoglutarate dehydrogenase E2 component (dihydrolipoamide succinyltransferase): DLST; 2-oxoadipate dehydrogenase E1 component: DHTKD1 (103904154).
* L-2-Aminoadipate 6-semialdehyde <=> N6-(L-1,3-Dicarboxypropyl)-L-lysine. N6-(L-1,3-Dicarboxypropyl)-L-lysine + NAD+ + H2O <=> L-Glutamate + L-2-Aminoadipate 6-semialdehyde + NADH + H+ (R02313, EC 1.5.1.9). Catalysed by alpha-aminoadipic semialdehyde synthase: AASS (103905212).
* N6-(L-1,3-Dicarboxypropyl)-L-lysine <=> L-Lysine. N6-(L-1,3-Dicarboxypropyl)-L-lysine + NADP+ + H2O <=> L-Lysine + 2-Oxoglutarate + NADPH + H+ (R00716, EC 1.5.1.8). Catalysed by alpha-aminoadipic semialdehyde synthase: AASS.
* L-2-Aminoadipate <=> L-2-Aminoadipate 6-semialdehyde. L-2-Aminoadipate 6-semialdehyde + NAD+ + H2O <=> L-2-Aminoadipate + NADH + H+ (R03102, EC 1.2.1.31). Catalysed by aldehyde dehydrogenase family 7 member A1: ALDH7A1.
* L-2-Aminoadipate <=> L-2-Aminoadipate 6-semialdehyde. L-2-Aminoadipate 6-semialdehyde + NADP+ + H2O <=> L-2-Aminoadipate + NADPH + H+ (R03103, EC 1.2.1.31). Catalysed by aldehyde dehydrogenase family 7 member A1: ALDH7A1.
* Cephalosporin C <=> (7R)-7-(5-Carboxy-5-oxopentanoyl)aminocephalosporinate. Cephalosporin C + H2O + Oxygen <=> (7R)-7-(5-Carboxy-5-oxopentanoyl)aminocephalosporinate + Ammonia + Hydrogen peroxide (R07400, EC 1.4.3.3). Catalysed by D-amino-acid oxidase: DAO (103902759).
* S-Adenosyl-L-methionine <=> S-Adenosylmethioninamine. S-Adenosyl-L-methionine + H+ <=> S-Adenosylmethioninamine + CO2 (R00178, EC 4.1.1.50). Catalysed by S-adenosylmethionine decarboxylase: AMD1 (103907059).
* L-Arginine <=> Urea + L-Ornithine. L-Arginine + H2O <=> L-Ornithine + Urea (R00551, EC 3.5.3.1). Catalysed by arginase: ARG2 (103902490).
* L-Arginine <=> L-Citrulline. 2 L-Arginine + 4 Oxygen + 3 NADPH + 3 H+ <=> 2 Nitric oxide + 2 L-Citrulline + 3 NADP+ + 4 H2O (R00557, EC 1.14.13.39). Catalysed by nitric-oxide synthase, brain: NOS1 (103894609); nitric-oxide synthase, inducible: NOS2 (103898064).
* L-Arginine <=> Agmatine. L-Arginine <=> Agmatine + CO2 (R00566, EC 4.1.1.19). Catalysed by arginine decarboxylase: AZIN2 (103903564).
* Propanoyl-CoA <=> (S)-Methylmalonyl-CoA. ATP + Propanoyl-CoA + HCO3- <=> ADP + Orthophosphate + (S)-Methylmalonyl-CoA (R01859, EC 6.4.1.3). Catalysed by propionyl-CoA carboxylase alpha subunit: PCCA (103906527); propionyl-CoA carboxylase beta subunit: PCCB (103903695).
* Isocitrate <=> 2-Oxoglutarate. Isocitrate + NAD+ <=> 2-Oxoglutarate + CO2 + NADH + H+ (R00709, EC 1.1.1.41). Catalysed by isocitrate dehydrogenase (NAD+): IDH3A (103894594), IDH3B (103905802).
* Isocitrate <=> Oxalosuccinate. Isocitrate + NADP+ <=> Oxalosuccinate + NADPH + H+ (R01899, EC 1.1.1.42). Catalysed by isocitrate dehydrogenase: IDH2 (103899827), IDH1 (103907353).
* Oxalosuccinate <=> 2-Oxoglutarate. Oxalosuccinate <=> 2-Oxoglutarate + CO2 (R00268, EC 1.1.1.42). Catalysed by isocitrate dehydrogenase: IDH2, IDH1.
* (S)-Malate <=> Fumarate. (S)-Malate <=> Fumarate + H2O (R01082, EC 4.2.1.2). Catalysed by fumarate hydratase, class II: FH (103899705).
* D-Glucose 1-phosphate <=> alpha-D-Glucose 6-phosphate (R00959, EC 5.4.2.2). Catalysed by phosphoglucomutase: PGM1 (103905679); phosphoglucomutase / phosphopentomutase: PGM2 (103899646).
* alpha-D-Glucose 6-phosphate <=> beta-D-Glucose 6-phosphate (R02739, EC 5.3.1.9). Catalysed by glucose-6-phosphate isomerase: GPI (103901905).
* beta-D-Glucose 6-phosphate <=> D-Glucono-1,5-lactone 6-phosphate. beta-D-Glucose 6-phosphate + NADP+ <=> D-Glucono-1,5-lactone 6-phosphate + NADPH + H+ (R02736, EC 1.1.1.363, 1.1.1.49). Catalysed by hexose-6-phosphate dehydrogenase: H6PD (103907471).
* D-Glucono-1,5-lactone 6-phosphate <=> 6-Phospho-D-gluconate. D-Glucono-1,5-lactone 6-phosphate + H2O <=> 6-Phospho-D-gluconate (R02035, EC 3.1.1.31). Catalysed by hexose-6-phosphate dehydrogenase: H6PD.
* 6-Phospho-D-gluconate <=> D-Ribulose 5-phosphate. 6-Phospho-D-gluconate + NADP+ <=> D-Ribulose 5-phosphate + CO2 + NADPH + H+ (R01528, EC 1.1.1.44). Catalysed by 6-phosphogluconate dehydrogenase: PGD (103907459).
* 6-Phospho-D-gluconate <=> D-Ribulose 5-phosphate. 6-Phospho-D-gluconate + NAD+ <=> D-Ribulose 5-phosphate + CO2 + NADH + H+ (R10221, EC 1.1.1.343). Catalysed by 6-phosphogluconate dehydrogenase: PGD.
* alpha-D-Glucose 6-phosphate <=> beta-D-Fructose 6-phosphate (R02740, EC 5.3.1.9). Catalysed by glucose-6-phosphate isomerase: GPI.
* alpha-D-Glucose 6-phosphate <=> D-Fructose 6-phosphate (R13199, EC 5.3.1.9). Catalysed by glucose-6-phosphate isomerase: GPI.
* D-Glucose 1-phosphate <=> D-Glucose 6-phosphate (R08639, EC 5.4.2.2). Catalysed by phosphoglucomutase: PGM1.
* D-Glucose 6-phosphate <=> D-Glucose. ATP + D-Glucose <=> ADP + D-Glucose 6-phosphate (R00299, EC 2.7.1.1, 2.7.1.2). Catalysed by hexokinase: 103894409, HK3 (103904523), HKDC1 (103908207), 103908208; glucokinase: GCK (103904193).
* D-Glucono-1,5-lactone <=> D-Gluconic acid. D-Glucono-1,5-lactone + H2O <=> D-Gluconic acid (R01519, EC 3.1.1.17). Catalysed by gluconolactonase: 103900630, 103900631.
* D-Gluconic acid <=> 6-Phospho-D-gluconate. ATP + D-Gluconic acid <=> ADP + 6-Phospho-D-gluconate (R01737, EC 2.7.1.12). Catalysed by gluconokinase: IDNK (103903940).
* D-Glucose 6-phosphate <=> D-Glucose. D-Glucose 6-phosphate + H2O <=> D-Glucose + Orthophosphate (R00303, EC 3.1.3.9). Catalysed by glucose-6-phosphatase: G6PC2 (103895324), G6PC1 (103901938).
* D-Glucose 6-phosphate <=> D-Fructose 6-phosphate (R00771, EC 5.3.1.9). Catalysed by glucose-6-phosphate isomerase: GPI.
* D-Glucose 6-phosphate <=> 1D-myo-Inositol 3-phosphate (R07324, EC 5.5.1.4). Catalysed by myo-inositol-1-phosphate synthase: ISYNA1 (103899360).
* 1D-myo-Inositol 3-phosphate <=> myo-Inositol. 1D-myo-Inositol 3-phosphate + H2O <=> myo-Inositol + Orthophosphate (R01187, EC 3.1.3.25). Catalysed by myo-inositol-1(or 4)-monophosphatase: IMPA1 (103893311), IMPA2 (103903003).
* Starch <=> D-Glucose 1-phosphate. Starch + Orthophosphate <=> Amylose + D-Glucose 1-phosphate (R02111, EC 2.4.1.1). Catalysed by glycogen phosphorylase: PYGB (103893489), PYGL (103907682); glycogen debranching enzyme: AGL (103908124).
* Starch <=> Maltose + Dextrin. Starch <=> Dextrin + Maltose (R02112, EC 3.2.1.1). Catalysed by alpha-amylase: 103902181.
* Maltodextrin <=> Maltose. Maltodextrin + H2O <=> Maltose (R11262, EC 3.2.1.1). Catalysed by alpha-amylase: 103902181.
* Succinate <=> Succinyl-CoA. GTP + Succinate + CoA <=> GDP + Orthophosphate + Succinyl-CoA (R00432, EC 6.2.1.4). Catalysed by succinyl-CoA synthetase alpha subunit: SUCLG1 (103907271); succinyl-CoA synthetase beta subunit: SUCLG2 (103903321), SUCLA2 (103903660).
* Succinate <=> Succinyl-CoA. ITP + Succinate + CoA <=> IDP + Orthophosphate + Succinyl-CoA (R00727, EC 6.2.1.4). Catalysed by succinyl-CoA synthetase alpha subunit: SUCLG1; succinyl-CoA synthetase beta subunit: SUCLG2, SUCLA2.
* Succinate <=> Fumarate. Quinone + Succinate <=> Hydroquinone + Fumarate (R02164, EC 1.3.5.1). Catalysed by succinate dehydrogenase (ubiquinone) flavoprotein subunit: SDHA (103899694); succinate dehydrogenase (ubiquinone) iron-sulfur subunit: SDHB (103907529); succinate dehydrogenase (ubiquinone) cytochrome b560 subunit: SDHC (103900556); succinate dehydrogenase (ubiquinone) membrane anchor subunit: SDHD (103895978).
* L-Threonine <=> Glycine. L-Threonine <=> Glycine + Acetaldehyde (R00751, EC 4.1.2.48). Catalysed by threonine aldolase: 103899049.
* L-Threonine <=> 2-Oxobutanoate. L-Threonine <=> 2-Oxobutanoate + Ammonia (R00996, EC 4.3.1.19). Catalysed by threonine dehydratase: 103895742; L-serine/L-threonine ammonia-lyase: SDSL.
* Fe-coproporphyrin III <=> Coproporphyrin III. Fe-coproporphyrin III + 2 H+ <=> Coproporphyrin III + Fe2+ (R11329, EC 4.99.1.9). Catalysed by protoporphyrin/coproporphyrin ferrochelatase: FECH.
* Aminofructose 6-phosphate <=> Iminoerythrose 4-phosphate. Aminofructose 6-phosphate + D-Ribose 5-phosphate <=> Iminoerythrose 4-phosphate + Sedoheptulose 7-phosphate (R06590, EC 2.2.1.1). Catalysed by transketolase: TKT.
* Cadaverine <=> 5-Aminopentanal. Cadaverine + H2O + Oxygen <=> 5-Aminopentanal + Ammonia + Hydrogen peroxide (R06740, EC 1.4.3.21). Catalysed by primary-amine oxidase: 103902361, 103902372, 103902382.
* AMP <=> ADP. ADP + H2O <=> AMP + Orthophosphate (R00122, EC 3.6.1.5). Catalysed by apyrase: ENTPD1, ENTPD8, 103902413, 103902414, ENTPD3.
* AMP <=> ADP. ATP + AMP <=> 2 ADP (R00127, EC 2.7.4.3). Catalysed by adenylate kinase: AK4 (103898463), AK7 (103900309), AK2 (103903563), AK8 (103905386), AK5 (103905559); adenylate kinase: AK6 (103900356); adenylate/nucleoside-diphosphate kinase: AK9.
* AMP <=> IMP. AMP + H2O <=> IMP + Ammonia (R00181, EC 3.5.4.6). Catalysed by AMP deaminase: AMPD1 (103893553), AMPD3 (103906769), AMPD2 (103908279).
* IMP <=> 1-(5'-Phosphoribosyl)-5-formamido-4-imidazolecarboxamide. IMP + H2O <=> 1-(5'-Phosphoribosyl)-5-formamido-4-imidazolecarboxamide (R01127, EC 3.5.4.10). Catalysed by phosphoribosylaminoimidazolecarboxamide formyltransferase / IMP cyclohydrolase: ATIC (103903852).
* IMP <=> Xanthosine 5'-phosphate. IMP + NAD+ + H2O <=> Xanthosine 5'-phosphate + NADH + H+ (R01130, EC 1.1.1.205). Catalysed by IMP dehydrogenase: IMPDH2 (103903336).
* Xanthosine 5'-phosphate <=> Xanthine. Xanthosine 5'-phosphate + Diphosphate <=> Xanthine + 5-Phospho-alpha-D-ribose 1-diphosphate (R02142, EC 2.4.2.8). Catalysed by hypoxanthine phosphoribosyltransferase: 103897317, HPRT1 (103905853).
* Xanthosine 5'-phosphate <=> Xanthosine. Xanthosine 5'-phosphate + H2O <=> Xanthosine + Orthophosphate (R02719, EC 3.1.3.5). Catalysed by 5'-nucleotidase: 103893232, NT5C2 (103897710), NT5C (103899255), NT5C1A (103903625), NT5M (103904902), 103906704, 103908352; 5'-nucleotidase: NT5E (103901765).
* Xanthosine <=> Xanthine. Xanthosine + Orthophosphate <=> Xanthine + alpha-D-Ribose 1-phosphate (R02297, EC 2.4.2.1). Catalysed by purine-nucleoside phosphorylase: PNP (103908465).
* AMP <=> ADP. Nucleoside triphosphate + AMP <=> NDP + ADP (R00333, EC 2.7.4.10). Catalysed by nucleoside-triphosphate--adenylate kinase: AK3 (103894801).
* L-Asparagine <=> L-Aspartate. L-Asparagine + H2O <=> L-Aspartate + Ammonia (R00485, EC 3.5.1.1). Catalysed by L-asparaginase / beta-aspartyl-peptidase: ASRGL1 (103896020).
* Sulfate <=> Adenylyl sulfate. ATP + Sulfate <=> Diphosphate + Adenylyl sulfate (R00529, EC 2.7.7.4). Catalysed by 3'-phosphoadenosine 5'-phosphosulfate synthase: PAPSS1 (103894231), PAPSS2 (103895506).
* L-Asparagine <=> L-Aspartate. ATP + L-Aspartate + L-Glutamine + H2O <=> AMP + Diphosphate + L-Asparagine + L-Glutamate (R00578, EC 6.3.5.4). Catalysed by asparagine synthase (glutamine-hydrolysing): ASNS (103904829).
* N-Acetylornithine <=> L-Ornithine. N-Acetylornithine + H2O <=> Acetate + L-Ornithine (R00669, EC 3.5.1.14). Catalysed by aminoacylase: 103895237.
* (S)-Lactate <=> Pyruvate. (S)-Lactate + NAD+ <=> Pyruvate + NADH + H+ (R00703, EC 1.1.1.27). Catalysed by L-lactate dehydrogenase: LDHB (103898691), LDHA (103906730).
* Ethanol <=> Acetaldehyde. Ethanol + NADP+ <=> Acetaldehyde + NADPH + H+ (R00746, EC 1.1.1.2). Catalysed by alcohol dehydrogenase (NADP+): AKR1A1 (103905588).
* Ethanol <=> Acetaldehyde. Ethanol + NAD+ <=> Acetaldehyde + NADH + H+ (R00754, EC 1.1.1.1). Catalysed by S-(hydroxymethyl)glutathione dehydrogenase / alcohol dehydrogenase: 103894207; alcohol dehydrogenase 1/7: 103894208, 103894209.
* 5-Phosphoribosylamine <=> 5-Phospho-alpha-D-ribose 1-diphosphate. 5-Phosphoribosylamine + Diphosphate + L-Glutamate <=> L-Glutamine + 5-Phospho-alpha-D-ribose 1-diphosphate + H2O (R01072, EC 2.4.2.14). Catalysed by amidophosphoribosyltransferase: PPAT (103897434).
* L-Leucine <=> 4-Methyl-2-oxopentanoate. L-Leucine + 2-Oxoglutarate <=> 4-Methyl-2-oxopentanoate + L-Glutamate (R01090, EC 2.6.1.42). Catalysed by branched-chain amino acid aminotransferase: BCAT1.
* Butanoyl-CoA <=> Crotonoyl-CoA. Butanoyl-CoA + FAD <=> FADH2 + Crotonoyl-CoA (R01175, EC 1.3.3.6, 1.3.8.1, 1.3.8.7). Catalysed by acyl-CoA oxidase: ACOX1, ACOX3; butyryl-CoA dehydrogenase: ACADS (103899520); acyl-CoA dehydrogenase: 103902741, 103903988; short-chain 2-methylacyl-CoA dehydrogenase: ACADSB (103897777).
* alpha-D-Glucose <=> beta-D-Glucose (R01602, EC 5.1.3.3). Catalysed by aldose 1-epimerase: GALM (103895259).
* beta-D-Glucose <=> beta-D-Glucose 6-phosphate. ATP + beta-D-Glucose <=> ADP + beta-D-Glucose 6-phosphate (R01600, EC 2.7.1.1, 2.7.1.2). Catalysed by hexokinase: 103894409, HK3, HKDC1, 103908208; glucokinase: GCK.
* beta-D-Glucose <=> beta-D-Glucose 6-phosphate. beta-D-Glucose + ADP <=> beta-D-Glucose 6-phosphate + AMP (R09086, EC 2.7.1.147). Catalysed by ADP-dependent glucokinase: ADPGK (103898623).
* alpha-D-Glucose <=> alpha-D-Glucose 6-phosphate. ATP + alpha-D-Glucose <=> ADP + alpha-D-Glucose 6-phosphate (R01786, EC 2.7.1.1, 2.7.1.2). Catalysed by hexokinase: 103894409, HK3, HKDC1, 103908208; glucokinase: GCK.
* (S)-3-Hydroxybutanoyl-CoA <=> Acetoacetyl-CoA. (S)-3-Hydroxybutanoyl-CoA + NAD+ <=> Acetoacetyl-CoA + NADH + H+ (R01975, EC 1.1.1.35). Catalysed by 3-hydroxyacyl-CoA dehydrogenase: HADH (103894287); enoyl-CoA hydratase / 3-hydroxyacyl-CoA dehydrogenase / 3,2-trans-enoyl-CoA isomerase: EHHADH (103903731).
* 2-Hexaprenyl-3-methyl-5-hydroxy-6-methoxy-1,4-benzoquinone <=> Ubiquinone-6. 2-Hexaprenyl-3-methyl-5-hydroxy-6-methoxy-1,4-benzoquinone + S-Adenosyl-L-methionine <=> Ubiquinone-6 + S-Adenosyl-L-homocysteine (R02175, EC 2.1.1.64). Catalysed by polyprenyldihydroxybenzoate methyltransferase / 3-demethylubiquinol 3-O-methyltransferase: COQ3.
* Bilirubin beta-diglucuronide <=> D-Urobilinogen. Bilirubin beta-diglucuronide + 2 H2O + 3 Reduced acceptor <=> D-Urobilinogen + 2 D-Glucuronate + 3 Acceptor (R04979, EC 3.2.1.31). Catalysed by beta-glucuronidase: GUSB (103905879).
* Bilirubin <=> Biliverdin. Bilirubin + NAD+ <=> Biliverdin + NADH + H+ (R02391, EC 1.3.1.24). Catalysed by biliverdin reductase: BLVRA (103895345).
* Bilirubin <=> Biliverdin. Bilirubin + NADP+ <=> Biliverdin + NADPH + H+ (R02393, EC 1.3.1.24). Catalysed by biliverdin reductase: BLVRA.
* Prunasin <=> Mandelonitrile. Prunasin + H2O <=> Mandelonitrile + D-Glucose (R02558, EC 3.2.1.21). Catalysed by beta-glucosidase: 103903588; beta-glucosidase: 103893259.
* Long-chain acyl-CoA <=> Long-chain fatty acid. Long-chain acyl-CoA + H2O <=> Long-chain fatty acid + CoA (R09450, EC 3.1.2.2). Catalysed by acyl-coenzyme A thioesterase 1/2/4: 103897511, 103897571, 103897573, 103897574; acyl-coenzyme A thioesterase 7: ACOT7 (103894689).
* Long-chain acyl-CoA <=> Long-chain alcohol. Long-chain acyl-CoA + 2 NADPH + 2 H+ <=> Long-chain alcohol + 2 NADP+ + CoA (R10104, EC 1.2.1.84). Catalysed by alcohol-forming fatty acyl-CoA reductase: FAR2 (103906566), FAR1 (103906786).
* Prunasin <=> Amygdalin. Prunasin + D-Glucose <=> Amygdalin + H2O (R02985, EC 3.2.1.21). Catalysed by beta-glucosidase: 103903588; beta-glucosidase: 103893259.
* (S)-3-Hydroxybutanoyl-CoA <=> Crotonoyl-CoA. (S)-3-Hydroxybutanoyl-CoA <=> Crotonoyl-CoA + H2O (R03026, EC 4.2.1.17). Catalysed by enoyl-CoA hydratase: ECHS1 (103895501); enoyl-CoA hydratase / 3-hydroxyacyl-CoA dehydrogenase / 3,2-trans-enoyl-CoA isomerase: EHHADH; enoyl-CoA hydratase / long-chain 3-hydroxyacyl-CoA dehydrogenase: HADHA (103895536).
* (S)-2-Methylbutanoyl-CoA <=> 2-Methylbut-2-enoyl-CoA. (S)-2-Methylbutanoyl-CoA + Acceptor <=> 2-Methylbut-2-enoyl-CoA + Reduced acceptor (R03172, EC 1.3.8.1, 1.3.8.5, 1.3.8.7). Catalysed by butyryl-CoA dehydrogenase: ACADS; acyl-CoA dehydrogenase: 103902741, 103903988; short-chain 2-methylacyl-CoA dehydrogenase: ACADSB.
* Links (S)-2-Methylbutanoyl-CoA and CoA. (S)-2-Methylbutanoyl-CoA + Enzyme N6-(dihydrolipoyl)lysine <=> CoA + [Dihydrolipoyllysine-residue (2-methylpropanoyl)transferase] S-(2-methylbutanoyl)dihydrolipoyllysine (R03174, EC 2.3.1.168). Catalysed by 2-oxoisovalerate dehydrogenase E2 component (dihydrolipoyl transacylase): DBT (103908148).
* Calcidiol <=> Vitamin D3. Calcidiol + [Oxidized NADPH---hemoprotein reductase] + H2O <=> Vitamin D3 + [Reduced NADPH---hemoprotein reductase] + Oxygen (R03611, EC 1.14.14.24). Catalysed by vitamin D 25-hydroxylase: 103906838.
* 5-Phosphoribosylamine <=> 5'-Phosphoribosylglycinamide. ATP + 5-Phosphoribosylamine + Glycine <=> ADP + Orthophosphate + 5'-Phosphoribosylglycinamide (R04144, EC 6.3.4.13). Catalysed by phosphoribosylamine--glycine ligase / phosphoribosylglycinamide formyltransferase / phosphoribosylformylglycinamidine cyclo-ligase: GART (103901972), 103902070.
* 5'-Phosphoribosylglycinamide <=> 5'-Phosphoribosyl-N-formylglycinamide. 10-Formyltetrahydrofolate + 5'-Phosphoribosylglycinamide <=> Tetrahydrofolate + 5'-Phosphoribosyl-N-formylglycinamide (R04325, EC 2.1.2.2). Catalysed by phosphoribosylamine--glycine ligase / phosphoribosylglycinamide formyltransferase / phosphoribosylformylglycinamidine cyclo-ligase: GART, 103902070.
* 2-(Formamido)-N1-(5'-phosphoribosyl)acetamidine <=> Aminoimidazole ribotide. ATP + 2-(Formamido)-N1-(5'-phosphoribosyl)acetamidine <=> ADP + Orthophosphate + Aminoimidazole ribotide (R04208, EC 6.3.3.1). Catalysed by phosphoribosylamine--glycine ligase / phosphoribosylglycinamide formyltransferase / phosphoribosylformylglycinamidine cyclo-ligase: GART, 103902070.
* 1-(5-Phospho-D-ribosyl)-5-amino-4-imidazolecarboxylate <=> Aminoimidazole ribotide. 1-(5-Phospho-D-ribosyl)-5-amino-4-imidazolecarboxylate <=> Aminoimidazole ribotide + CO2 (R04209, EC 4.1.1.21). Catalysed by phosphoribosylaminoimidazole carboxylase / phosphoribosylaminoimidazole-succinocarboxamide synthase: 103897396, PAICS (103897432).
* 1-(5-Phospho-D-ribosyl)-5-amino-4-imidazolecarboxylate <=> 1-(5'-Phosphoribosyl)-5-amino-4-(N-succinocarboxamide)-imidazole. ATP + 1-(5-Phospho-D-ribosyl)-5-amino-4-imidazolecarboxylate + L-Aspartate <=> ADP + Orthophosphate + 1-(5'-Phosphoribosyl)-5-amino-4-(N-succinocarboxamide)-imidazole (R04591, EC 6.3.2.6). Catalysed by phosphoribosylaminoimidazole carboxylase / phosphoribosylaminoimidazole-succinocarboxamide synthase: 103897396, PAICS.
* 1-(5'-Phosphoribosyl)-5-amino-4-(N-succinocarboxamide)-imidazole <=> 1-(5'-Phosphoribosyl)-5-amino-4-imidazolecarboxamide. 1-(5'-Phosphoribosyl)-5-amino-4-(N-succinocarboxamide)-imidazole <=> Fumarate + 1-(5'-Phosphoribosyl)-5-amino-4-imidazolecarboxamide (R04559, EC 4.3.2.2). Catalysed by adenylosuccinate lyase: ADSL (103907879).
* 1-(5'-Phosphoribosyl)-5-amino-4-imidazolecarboxamide <=> 1-(5'-Phosphoribosyl)-5-formamido-4-imidazolecarboxamide. 10-Formyltetrahydrofolate + 1-(5'-Phosphoribosyl)-5-amino-4-imidazolecarboxamide <=> Tetrahydrofolate + 1-(5'-Phosphoribosyl)-5-formamido-4-imidazolecarboxamide (R04560, EC 2.1.2.3). Catalysed by phosphoribosylaminoimidazolecarboxamide formyltransferase / IMP cyclohydrolase: ATIC.
* (2S,3S)-3-Hydroxy-2-methylbutanoyl-CoA <=> 2-Methylacetoacetyl-CoA. (2S,3S)-3-Hydroxy-2-methylbutanoyl-CoA + NAD+ <=> 2-Methylacetoacetyl-CoA + NADH + H+ (R04203, EC 1.1.1.35). Catalysed by 3-hydroxyacyl-CoA dehydrogenase: HADH; enoyl-CoA hydratase / 3-hydroxyacyl-CoA dehydrogenase / 3,2-trans-enoyl-CoA isomerase: EHHADH.
* (2S,3S)-3-Hydroxy-2-methylbutanoyl-CoA <=> 2-Methylbut-2-enoyl-CoA. (2S,3S)-3-Hydroxy-2-methylbutanoyl-CoA <=> 2-Methylbut-2-enoyl-CoA + H2O (R04204, EC 4.2.1.17). Catalysed by enoyl-CoA hydratase: ECHS1; enoyl-CoA hydratase / 3-hydroxyacyl-CoA dehydrogenase / 3,2-trans-enoyl-CoA isomerase: EHHADH; enoyl-CoA hydratase / long-chain 3-hydroxyacyl-CoA dehydrogenase: HADHA.
* Lathosterol <=> 7-Dehydrocholesterol. Lathosterol + 2 Ferrocytochrome b5 + Oxygen + 2 H+ <=> 7-Dehydrocholesterol + 2 Ferricytochrome b5 + 2 H2O (R07215, EC 1.14.19.20). Catalysed by Delta7-sterol 5-desaturase: SC5D.
* 1,7-Dimethylxanthine <=> 1,7-Dimethyluric acid. 1,7-Dimethylxanthine + Oxygen + H2O <=> 1,7-Dimethyluric acid + Hydrogen peroxide (R07977, EC 1.17.3.2). Catalysed by xanthine dehydrogenase/oxidase: XDH (103904176).
* alpha-D-Glucose <=> alpha-D-Glucose 6-phosphate. alpha-D-Glucose + ADP <=> alpha-D-Glucose 6-phosphate + AMP (R09085, EC 2.7.1.147). Catalysed by ADP-dependent glucokinase: ADPGK.
* Very-long-chain (3R)-3-hydroxyacyl-CoA <=> Very-long-chain 3-oxoacyl-CoA. Very-long-chain (3R)-3-hydroxyacyl-CoA + NADP+ <=> Very-long-chain 3-oxoacyl-CoA + NADPH + H+ (R10826, EC 1.1.1.330). Catalysed by 17beta-estradiol 17-dehydrogenase / very-long-chain 3-oxoacyl-CoA reductase: HSD17B12 (103897532).
* Very-long-chain (3R)-3-hydroxyacyl-CoA <=> Very-long-chain trans-2,3-dehydroacyl-CoA. Very-long-chain (3R)-3-hydroxyacyl-CoA <=> Very-long-chain trans-2,3-dehydroacyl-CoA + H2O (R10827, EC 4.2.1.134). Catalysed by very-long-chain (3R)-3-hydroxyacyl-CoA dehydratase: HACD4 (103894833), HACD2 (103895468), HACD1 (103895953), HACD3 (103899922).
* Very-long-chain trans-2,3-dehydroacyl-CoA <=> Very-long-chain acyl-CoA. Very-long-chain acyl-CoA + NADP+ <=> Very-long-chain trans-2,3-dehydroacyl-CoA + NADPH + H+ (R10828, EC 1.3.1.93). Catalysed by very-long-chain enoyl-CoA reductase: TECR (103908158).
* UDP-glucose <=> D-Glucose 1-phosphate. UDP-glucose + H2O <=> UMP + D-Glucose 1-phosphate (R00287, EC 3.6.1.9). Catalysed by ectonucleotide pyrophosphatase/phosphodiesterase family member 1/3: ENPP1 (103900755), ENPP3 (103900814).
* UDP-glucose <=> D-Glucose 1-phosphate. UTP + D-Glucose 1-phosphate <=> Diphosphate + UDP-glucose (R00289, EC 2.7.7.9). Catalysed by UTP--glucose-1-phosphate uridylyltransferase: UGP2 (103901680).
* UDP-glucose <=> Amylose. UDP-glucose + Amylose <=> UDP + Amylose (R00292, EC 2.4.1.11). Catalysed by glycogen synthase: GYS2 (103898692); glycogenin: GYG2 (103900644), GYG1 (103903126).
* D-Fructose <=> D-Fructose 6-phosphate. ATP + D-Fructose <=> ADP + D-Fructose 6-phosphate (R00760, EC 2.7.1.1). Catalysed by hexokinase: 103894409, HK3, HKDC1, 103908208.
* Sucrose <=> D-Fructose. Sucrose + H2O <=> D-Fructose + D-Glucose (R00801, EC 3.2.1.20). Catalysed by maltase-glucoamylase: 103903799; lysosomal alpha-glucosidase: GAA (103896904), 103904859; neutral alpha-glucosidase C: GANC (103897518).
* (S)-3-Methyl-2-oxopentanoic acid + Enzyme N6-(lipoyl)lysine <=> [Dihydrolipoyllysine-residue (2-methylpropanoyl)transferase] S-(2-methylbutanoyl)dihydrolipoyllysine + CO2 (R04225, EC 1.2.4.4). Catalysed by 2-oxoisovalerate dehydrogenase E1 component subunit beta: BCKDHB (103901787).
* Episterol + 2 Ferrocytochrome b5 + Oxygen + 2 H+ <=> 5,7,24(28)-Ergostatrienol + 2 Ferricytochrome b5 + 2 H2O (R07505). Catalysed by Delta7-sterol 5-desaturase: SC5D.
* Enzyme N6-(dihydrolipoyl)lysine + NAD+ <=> Enzyme N6-(lipoyl)lysine + NADH + H+ (R07618, EC 1.8.1.4). Catalysed by dihydrolipoyl dehydrogenase: DLD.

Other genes on the map
* PDHX (103894312): dihydrolipoamide dehydrogenase-binding protein of pyruvate dehydrogenase complex [K13997]
* BPNT2 (103907225): Golgi-resident PAP phosphatase [K15759; EC 3.1.3.7]

The pathway described above: Biosynthesis of secondary metabolites - Aptenodytes forsteri (emperor penguin)
KEGG pathway afor01110

Modules complete in this genome
* C10-C20 isoprenoid biosynthesis, non-plant eukaryotes (M00367)
